AGORA2 Salmonella enterica subsp enterica serovar Enteritidis str CDC 2010K 1810: Butanoate metabolism
Organism: Salmonella enterica subsp enterica serovar Enteritidis str CDC 2010K 1810
10 reactions and 10 genes.

1. (S)-3-Hydroxybutanoyl-coa[c] 3-epimerase (3HBCOAE), EC 5.1.2.3
   (S)-3-hydroxybutanoyl-CoA(4-) <=> (R)-3-hydroxybutanoyl-CoA(4-)  (cytosol)
   Genes: SEEE1810_RS35025 or SEEE1810_RS24650

2. (R)-3-Hydroxybutanoate:NAD+ oxidoreductase (BDH), EC 1.1.1.30
   (R)-3-hydroxybutyrate + Nicotinamide adenine dinucleotide <=> Acetoacetate + proton + Nicotinamide adenine dinucleotide - reduced  (cytosol)
   Genes: SEEE1810_RS37240

3. Acetyl-CoA:acetoacetyl-CoA transferase, reversible (ACACCTr), EC 2.8.3.8
   Acetoacetyl-CoA + Acetate <=> Acetoacetate + Acetyl-CoA  (cytosol)
   Genes: SEEE1810_RS30965 and SEEE1810_RS30965

4. acetyl-CoA: 4-hydroxybutanoate CoA transferase (ACCOAT), EC 2.8.3.-
   4-Hydroxybutanoate + Acetyl-CoA <=> 4-Hydroxybutyryl-CoA + Acetate  (cytosol)
   Genes: SEEE1810_RS36210

5. Acetyl-CoA:butyrate-CoA transferase, reversible (BUTCTr), EC 2.8.3.8
   Acetate + Butanoyl-CoA <=> Acetyl-CoA + Butyrate  (cytosol)
   Genes: SEEE1810_RS30965 and SEEE1810_RS30965

6. glutaryl-CoA dehydrogenase (GLUTCOADH2), EC 1.3.8.6
   Flavin adenine dinucleotide oxidized + glutaryl-CoA(5-) + proton => crotonoyl-CoA(4-) + Carbon dioxide + Flavin adenine dinucleotide reduced  (cytosol)

7. acyl-CoA dehydrogenase (butanoyl-CoA) (ACOAD1), EC 1.3.8.1
   crotonoyl-CoA(4-) + proton + Nicotinamide adenine dinucleotide - reduced <=> Butanoyl-CoA + Nicotinamide adenine dinucleotide  (cytosol)
   Genes: SEEE1810_RS31635

8. Hydroxymethylglutaryl-CoA lyase (HMGL), EC 4.1.3.4
   Hydroxymethylglutaryl-CoA => Acetoacetate + Acetyl-CoA  (cytosol)
   Genes: SEEE1810_RS36200

9. succinate-semialdehyde dehydrogenase (NAD), reversible (SSALxr), EC 1.2.1.16, 1.2.1.24
   Water + Nicotinamide adenine dinucleotide + Succinic semialdehyde <=> 2 proton + Nicotinamide adenine dinucleotide - reduced + Succinate  (cytosol)
   Genes: SEEE1810_RS40105 or SEEE1810_RS41285

10. succinate-semialdehyde dehydrogenase (NADP), reversible (SSALyr), EC 1.2.1.16
   Water + Nicotinamide adenine dinucleotide phosphate + Succinic semialdehyde <=> 2 proton + Nicotinamide adenine dinucleotide phosphate - reduced + Succinate  (cytosol)
   Genes: SEEE1810_RS43380